One subsystem of m9-EX_fer_e:2.91Context_Model (extrevaro/e-merlin), a genome-scale metabolic model of Pseudomonas putida KT2440: 3 reactions and 3 genes.
The model file names no subsystems; reactions are grouped by the subsystem or pathway that their identifiers have in BiGG, VMH, KEGG or MetaCyc, so a group may be only a fragment of its pathway.

1. Precorrin-4 C11-methyltransferase, EC 2.1.1.133
   S-Adenosyl-L-methionine + Precorrin 4 => S-Adenosyl-L-homocysteine + H+ + Precorrin 5  (cytosol)
   Genes: PP_3410

2. Precorrin-6A reductase, EC 1.3.1.54
   H+ + NADPH + Precorrin 6A => NADP+ + Precorrin 6B  (cytosol)
   Genes: PP_4832

3. Precorrin-6Y C5,15-methyltransferase (decarboxylating), EC 2.1.1.132
   2 S-Adenosyl-L-methionine + Precorrin 6B => 2 S-Adenosyl-L-homocysteine + CO2 + 2 H+ + Precorrin 8  (cytosol)
   Genes: PP_4830

Subsystem: Porphyrin and chlorophyll metabolism